Reactions with no subsystem in Capnocytophaga sp CM59
Subsystem of AGORA2 Capnocytophaga sp CM59, a genome-scale metabolic model of Capnocytophaga sp CM59, version 2.01. It holds 9 reactions and 4 genes.

- ADP [cytosol] + 4 H+ [periplasm] + phosphate [cytosol] => ATP [cytosol] + H2O [cytosol] + 3 H+ [cytosol]. ATP synthase (four protons for one ATP), periplasmatic, no gene assigned.
- 2 H+ [cytosol] + 0.5 O2 [cytosol] + Ubiquinol-8 [cytosol] => H2O [cytosol] + 2 H+ [periplasm] + Ubiquinone-8 [cytosol]. cytochrome oxidase bd (ubiquinol-8: 2 protons), periplasmatic, no gene assigned.
- H+ + NADH + Ubiquinone-8 => NAD+ + Ubiquinol-8 in the cytosol. NADH dehydrogenase (ubiquinone-8 ) (EC 1.6.5.3), encoded by HMPREF1154_RS06595.
- 2-Demethylmenaquinone 8 + H+ + NADH => 2-Demethylmenaquinol 8 + NAD+ in the cytosol. NADH dehydrogenase (demethylmenaquinone-8 & 0 protons) (EC 1.6.5.3), encoded by HMPREF1154_RS06595.
- 2 Ferrocytochrome C + 2 H+ + 0.5 O2 => 2 Ferricytochrome c + H2O in the cytosol. cytochrome-c oxidase (2 protons) (EC 1.9.3.1), encoded by HMPREF1154_RS10060 or HMPREF1154_RS10050 or HMPREF1154_RS10050.
- 6 Ferricytochrome c + 2 H2O + Ammonium <=> 6 Ferrocytochrome C + 8 H+ + Nitrite in the cytosol. Cytochrome c nitrite reductase (EC 1.7.2.2), encoded by HMPREF1154_RS11415.
- 2 H+ [cytosol] + Menaquinol 8 [cytosol] + 0.5 O2 [cytosol] => H2O [cytosol] + 2 H+ [periplasm] + Menaquinone 8 [cytosol]. cytochrome oxidase bd (menaquinol-8: 2 protons), periplasmatic, no gene assigned.
- H+ + Menaquinone 8 + NADH => Menaquinol 8 + NAD+ in the cytosol. NADH dehydrogenase (menaquinone-8 & 0 protons) (EC 1.6.5.3), encoded by HMPREF1154_RS06595.
- 0.0030965 10-Formyltetrahydrofolate + 0.0030965 2-Demethylmenaquinone 8 + 0.0030965 5-Methyltetrahydrofolate + 0.0030965 acyl carrier protein + 0.025011 Peptidoglycan polymer (n subunits) + 0.0030965 Adenosylcobalamin + 0.42793 L-alanine + 0.0030965 S-Adenosyl-L-methionine + 0.2467 L-arginine + 0.20083 L-asparagine + 0.20083 L-aspartate + 40.1102 ATP + 0.0030965 calcium(2+) + 0.0030965 Chloride + 0.010648 cardiolipin (tetraoctadecanoyl, n-C18:0) + 0.010648 cardiolipin (14-methyl-hexadecanoyl, anteiso-C17) + 0.010648 cardiolipin (15-methyl-hexadecanoyl, iso-C17) + 0.0030965 CoA + 0.0030965 Co2+ + 0.025011 core oligosaccharide lipid A + 0.084104 CTP + 0.0030965 Cu2+ + 0.076147 L-cysteine + 0.01881 dATP + 0.013234 dCTP + 0.013234 dGTP + DNA replication + 0.02504 dTDP-L-rhamnose + 0.01881 dTTP + 0.0030965 FAD + 0.0030965 Fe2+ + 0.0030965 Fe3+ + 0.21909 L-glutamine + 0.21909 L-glutamate + 0.50987 Glycine + 0.0030965 Reduced glutathione + 0.13541 GTP + 35.5403 H2O + 0.079264 L-histidine + 0.2418 L-isoleucine + 0.0030965 potassium + 0.02504 KDO(2)-lipid IV(A) with laurate + 0.37539 L-leucine + 0.28544 L-lysine + 0.1278 L-methionine + 0.0030965 magnesium + 0.0030965 Mn2+ + 0.0030965 Menaquinone 8 + 0.0030965 NAD+ + 0.0030965 NADP+ + 0.010648 phosphatidylethanolamine (dioctadecanoyl, n-C18:0) + 0.010648 Phosphatidylethanolamine (14-methyl-hexadecanoyl, anteiso-C17) + 0.010648 Phosphatidylethanolamine (15-methyl-hexadecanoyl, iso-C17) + 0.010648 Phosphatidylglycerol (dioctadecanoyl, n-C18:0) + 0.010648 Phosphatidylglycerol (14-methyl-hexadecanoyl, anteiso-C17) + 0.010648 Phosphatidylglycerol (15-methyl-hexadecanoyl, iso-C17) + 0.15452 L-phenylalanine + 0.0030965 Protoheme + 0.18435 L-proline + Protein biosynthesis + 0.0030965 Putrescine + 0.0030965 Pyridoxal 5-phosphate + 0.0030965 Ubiquinone-8 + 0.0030965 Riboflavin + RNA transcription + 0.17946 L-serine + 0.0030965 Siroheme + 0.0030965 sulfate + 0.0030965 Spermidine + 0.0030965 5,6,7,8-Tetrahydrofolate + 0.0030965 Thiamine diphosphate + 0.21107 L-threonine + 0.047202 L-tryptophan + 0.12068 L-tyrosine + 0.025011 Undecaprenyl diphosphate + 0.090832 UTP + 0.35223 L-valine + 0.0030965 Zinc => 0.025011 Peptidoglycan polymer (n-1 subunits) + 40 ADP + 0.0030965 apoprotein + Produced biomass + 0.0030965 Cobinamide + 0.0030965 5,6-Dimethylbenzimidazole + 40 H+ + 39.9969 phosphate + 0.48461 Diphosphate in the cytosol. bio1, no gene assigned.